Sphingolipid metabolism - Streptococcus pneumoniae P1031 (serotype 1)
KEGG pathway spp00600
Organism: Streptococcus pneumoniae P1031 (serotype 1) (Prokaryotes > Bacteria > Bacilli > Streptococcus)
Genes are placed on KEGG's reference pathway by orthology. The organism may not use every step.
Class: Metabolism > Lipid metabolism

Reactions:
- Digalactosylceramide => Galactosylceramide. Digalactosylceramide + H2O <=> Galactosylceramide + D-Galactose (R04019, EC 3.2.1.22). Catalysed by alpha-galactosidase: SPP_1904.
- Lactosylceramide => Glucosylceramide. Lactosylceramide + H2O <=> Glucosylceramide + D-Galactose (R03355, EC 3.2.1.23). Catalysed by beta-galactosidase: SPP_0665.
- Gangliotriaosylceramide-II3 sulfate => Lactosylceramide sulfate. Gangliotriaosylceramide-II3 sulfate + H2O <=> Lactosylceramide sulfate + N-Acetyl-D-galactosamine (R12963, EC 3.2.1.52). Catalysed by hexosaminidase: SPP_0122, SPP_2192.
- GM4 => Galactosylceramide. Galactosylceramide + N-Acetylneuraminate <=> GM4 + H2O (R04018, EC 3.2.1.18). Catalysed by sialidase-1: SPP_1704, SPP_1709.
- Globoside => alpha-D-Galactosyl-(1->4)-beta-D-galactosyl-(1->4)-beta-D-glucosyl-(1<->1)-ceramide. alpha-D-Galactosyl-(1->4)-beta-D-galactosyl-(1->4)-beta-D-glucosyl-(1<->1)-ceramide + N-Acetyl-D-galactosamine <=> Globoside + H2O (R04184, EC 3.2.1.52). Catalysed by hexosaminidase: SPP_0122, SPP_2192.
- alpha-D-Galactosyl-(1->4)-beta-D-galactosyl-(1->4)-beta-D-glucosyl-(1<->1)-ceramide => Lactosylceramide. alpha-D-Galactosyl-(1->4)-beta-D-galactosyl-(1->4)-beta-D-glucosyl-(1<->1)-ceramide + H2O <=> D-Galactose + Lactosylceramide (R03618, EC 3.2.1.22). Catalysed by alpha-galactosidase: SPP_1904.
- N-Acetyl-D-galactosaminyl-(N-acetylneuraminyl)-D-galactosyl-D-glucosylceramide => GM3. N-Acetyl-D-galactosaminyl-(N-acetylneuraminyl)-D-galactosyl-D-glucosylceramide + H2O <=> GM3 + N-Acetyl-D-galactosamine (R04586, EC 3.2.1.52). Catalysed by hexosaminidase: SPP_0122, SPP_2192.
- GM3 => Lactosylceramide. Lactosylceramide + N-Acetylneuraminate <=> GM3 + H2O (R03491, EC 3.2.1.18). Catalysed by sialidase-1: SPP_1704, SPP_1709.
- GA2 => Lactosylceramide. GA2 + H2O <=> Lactosylceramide + N-Acetyl-D-galactosamine (R03492, EC 3.2.1.52). Catalysed by hexosaminidase: SPP_0122, SPP_2192.
